A KEGG organism pathway
Organism: Mannheimia varigena USDA-ARS-USMARC-1296 (Prokaryotes > Bacteria > other Gammaproteobacteria > Mannheimia)
Genes are placed on KEGG's reference pathway by orthology. The organism may not use every step.

Reaction sequence 1
1. Pyruvate + Thiamin diphosphate => 2-(alpha-Hydroxyethyl)thiamine diphosphate. Pyruvate + Thiamin diphosphate <=> 2-(alpha-Hydroxyethyl)thiamine diphosphate + CO2 (R00014, EC 1.2.4.1). Catalysed by pyruvate dehydrogenase E1 component: X808_8580.
2. 2-(alpha-Hydroxyethyl)thiamine diphosphate + Enzyme N6-(lipoyl)lysine <=> [Dihydrolipoyllysine-residue acetyltransferase] S-acetyldihydrolipoyllysine + Thiamin diphosphate (R03270, EC 1.2.4.1). Catalysed by pyruvate dehydrogenase E1 component: X808_8580.
3. [Dihydrolipoyllysine-residue acetyltransferase] S-acetyldihydrolipoyllysine => Acetyl-CoA + Enzyme N6-(dihydrolipoyl)lysine. Acetyl-CoA + Enzyme N6-(dihydrolipoyl)lysine <=> CoA + [Dihydrolipoyllysine-residue acetyltransferase] S-acetyldihydrolipoyllysine (R02569, EC 2.3.1.12). Catalysed by pyruvate dehydrogenase E2 component (dihydrolipoyllysine-residue acetyltransferase): X808_8590.
Alternative to steps 1-3: Pyruvate => Acetyl-CoA. Pyruvate + CoA + NAD+ <=> Acetyl-CoA + CO2 + NADH + H+ (R00209, EC 1.2.1.104). Catalysed by pyruvate dehydrogenase E1 component: X808_8580; dihydrolipoyl dehydrogenase: X808_8600; pyruvate dehydrogenase E2 component (dihydrolipoyllysine-residue acetyltransferase): X808_8590.
4. Enzyme N6-(dihydrolipoyl)lysine <=> Enzyme N6-(lipoyl)lysine. Enzyme N6-(dihydrolipoyl)lysine + NAD+ <=> Enzyme N6-(lipoyl)lysine + NADH + H+ (R07618, EC 1.8.1.4). Catalysed by dihydrolipoyl dehydrogenase: X808_8600.

Reaction sequence 2
1. Octanoyl-[acp] => [Lipoyl-carrier protein E2]-N6-octanoyl-L-lysine. Octanoyl-[acp] + Lipoyl-carrier protein E2 <=> [Lipoyl-carrier protein E2]-N6-octanoyl-L-lysine + Acyl-carrier protein (R12427, EC 2.3.1.181). Catalysed by lipoyl(octanoyl) transferase: X808_530.
2. [Lipoyl-carrier protein E2]-N6-octanoyl-L-lysine => Enzyme N6-(dihydrolipoyl)lysine. [Lipoyl-carrier protein E2]-N6-octanoyl-L-lysine + [Fe-S] cluster scaffold protein carrying a [4Fe-4S]2+ cluster + 2 S-Adenosyl-L-methionine + 2 Reduced [2Fe-2S] ferredoxin + 8 H+ <=> Enzyme N6-(dihydrolipoyl)lysine + [Fe-S] cluster scaffold protein + 2 Hydrogen sulfide + 4 Fe2+ + 2 L-Methionine + 2 5'-Deoxyadenosine + 2 Oxidized [2Fe-2S] ferredoxin (R12423, EC 2.8.1.8). Catalysed by lipoyl synthase: X808_540.
3. From the substrate of step 1: Octanoyl-[acp] => [Glycine cleavage system H]-N6-octanoyl-L-lysine. Octanoyl-[acp] + Glycine cleavage system H <=> [Glycine cleavage system H]-N6-octanoyl-L-lysine + Acyl-carrier protein (R12428, EC 2.3.1.181). Catalysed by lipoyl(octanoyl) transferase: X808_530.
4. [Glycine cleavage system H]-N6-octanoyl-L-lysine => Dihydrolipoylprotein. [Glycine cleavage system H]-N6-octanoyl-L-lysine + [Fe-S] cluster scaffold protein carrying a [4Fe-4S]2+ cluster + 2 S-Adenosyl-L-methionine + 2 Reduced [2Fe-2S] ferredoxin + 8 H+ <=> Dihydrolipoylprotein + [Fe-S] cluster scaffold protein + 2 Hydrogen sulfide + 4 Fe2+ + 2 L-Methionine + 2 5'-Deoxyadenosine + 2 Oxidized [2Fe-2S] ferredoxin (R12424, EC 2.8.1.8). Catalysed by lipoyl synthase: X808_540.

Further reactions
Dihydrolipoylprotein <=> Lipoylprotein. Dihydrolipoylprotein + NAD+ <=> Lipoylprotein + NADH + H+ (R03815, EC 1.8.1.4). Catalysed by dihydrolipoyl dehydrogenase: X808_8600.
2-Oxoglutarate + Thiamin diphosphate => 3-Carboxy-1-hydroxypropyl-ThPP. 2-Oxoglutarate + Thiamin diphosphate <=> 3-Carboxy-1-hydroxypropyl-ThPP + CO2 (R00621, EC 1.2.4.2). Catalysed by 2-oxoglutarate dehydrogenase E1 component: X808_12010.
3-Carboxy-1-hydroxypropyl-ThPP + Enzyme N6-(lipoyl)lysine <=> [Dihydrolipoyllysine-residue succinyltransferase] S-succinyldihydrolipoyllysine + Thiamin diphosphate (R03316, EC 1.2.4.2). Catalysed by 2-oxoglutarate dehydrogenase E1 component: X808_12010.
[Dihydrolipoyllysine-residue succinyltransferase] S-glutaryldihydrolipoyllysine => Enzyme N6-(dihydrolipoyl)lysine + Glutaryl-CoA. Glutaryl-CoA + Enzyme N6-(dihydrolipoyl)lysine <=> CoA + [Dihydrolipoyllysine-residue succinyltransferase] S-glutaryldihydrolipoyllysine (R02571, EC 2.3.1.61). Catalysed by 2-oxoglutarate dehydrogenase E2 component (dihydrolipoamide succinyltransferase): X808_12020.
[Dihydrolipoyllysine-residue succinyltransferase] S-succinyldihydrolipoyllysine => Succinyl-CoA + Enzyme N6-(dihydrolipoyl)lysine. Succinyl-CoA + Enzyme N6-(dihydrolipoyl)lysine <=> CoA + [Dihydrolipoyllysine-residue succinyltransferase] S-succinyldihydrolipoyllysine (R02570, EC 2.3.1.61). Catalysed by 2-oxoglutarate dehydrogenase E2 component (dihydrolipoamide succinyltransferase): X808_12020.

Name of this pathway: Lipoic acid metabolism - Mannheimia varigena USDA-ARS-USMARC-1296
KEGG pathway mvi00785
Class: Metabolism > Metabolism of cofactors and vitamins

Modules complete in this genome
Pyruvate oxidation, pyruvate => acetyl-CoA (M00307)
Lipoic acid biosynthesis, plants and bacteria, octanoyl-ACP => dihydrolipoyl-E2/H (M00881)
